AGORA2 Helicobacter pylori GAM101Biv: genome-scale metabolic model of Helicobacter pylori GAM101Biv (version 2.01)
AGORA2 reconstructs the metabolism of human-associated microbes: drafts from KBase/ModelSEED refined with the DEMETER pipeline (Heinken et al. 2023, PMID 36658342).

The model has 1300 reactions, 1338 metabolites and 615 genes. Metabolites by compartment: cytoplasm 1118, extracellular 110, periplasm 110.
Reactions are grouped by the subsystem they have in other AGORA2 strains.

Subsystems (reactions, genes):
- Transport, periplasmatic: 210, 0
- Glycerophospholipid metabolism: 148, 34
- Exchange/demand reaction: 124, 104
- Fatty acid synthesis: 99, 6
- Nucleotide interconversion: 56, 28
- Cell wall biosynthesis: 36, 26
- Lipopolysaccharide biosynthesis: 31, 21
- Arginine and proline metabolism: 26, 32
- Folate metabolism: 25, 20
- Glycolysis/gluconeogenesis: 23, 24
- Xenobiotics metabolism: 23, 14
- Ubiquinone and other terpenoid-quinone biosynthesis: 19, 8
- Pentose phosphate pathway: 19, 15
- Peptide metabolism: 18, 3
- NAD metabolism: 16, 12
- Citric acid cycle: 15, 17
- Glycine, serine, alanine, and threonine metabolism: 15, 18
- Terpenoid backbone biosynthesis: 14, 10
- Valine, leucine, and isoleucine metabolism: 13, 7
- Methionine and cysteine metabolism: 13, 11
- Lysine metabolism: 12, 16
- Vitamin B6 metabolism: 12, 13
- Tryptophan metabolism: 12, 20
- Vitamin B2 metabolism: 12, 11
- Flavonoid, isoflavonoid, and polyphenol metabolism: 12, 7
- Pyrimidine catabolism: 11, 6
- Purine catabolism: 11, 9
- CoA synthesis: 11, 10
- Miscellaneous: 11, 25
- Vitamin B12 metabolism: 10, 1
- Pyrimidine synthesis: 10, 11
- Phenylalanine metabolism: 10, 12
- Fructose and mannose metabolism: 10, 12
- Pyruvate metabolism: 9, 19
- Fatty acid oxidation: 9, 7
- Alanine and aspartate metabolism: 9, 9
- Glutathione metabolism: 8, 6
- Propanoate metabolism: 8, 12
- Aminosugar metabolism: 8, 10
- Biotin metabolism: 8, 7
- Heme synthesis: 8, 8
- Glutamate metabolism: 7, 8
- Thiamine metabolism: 7, 11
- Tyrosine metabolism: 6, 9
- Respiration: 6, 6
- Beta-alanine metabolism: 5, 5
- Pentose and glucuronate interconversions: 5, 6
- Urea cycle: 5, 8
- Purine synthesis: 4, 4
- Nucleotide sugar metabolism: 4, 3
- Phenylpropanoid biosynthesis: 4, 2
- Drug metabolism: 4, 1
- Cholesterol metabolism: 4, 3
- O-glycan degradation: 4, 1
- Sulfur metabolism: 4, 5
- Vitamin A metabolism: 4, 7
- Unassigned: 4, 3
- Zeatin biosynthesis: 3, 3
- Aminobenzoate degradation: 3, 3
- Nucleotide salvage pathway: 3, 3
- N-glycan degradation: 3, 3
- Galactose metabolism: 3, 7
- Tetrahydrobiopterin metabolism: 3, 2
- Glyoxylate and dicarboxylate metabolism: 3, 2
- Histidine metabolism: 3, 4
- Inositol phosphate metabolism: 3, 4
- ROS detoxification: 3, 6
- Chlorocyclohexane and chlorobenzene degradation: 2, 1
- Atrazine degradation: 2, 2
- Squalene and cholesterol synthesis: 2, 3
- Methane metabolism: 2, 1
- Bile acid metabolism: 2, 0
- tRNA Charging: 2, 3
- Selenoamino acid metabolism: 2, 2
- Taurine and hypotaurine metabolism: 2, 4
- Histone phosphorylation: 2, 4
- Limonene and pinene degradation: 2, 2
- Others: 2, 2
- Ascorbate and aldarate metabolism: 1, 2
- Benzoate degradation: 1, 1
- Butanoate metabolism: 1, 1
- Carbon fixation pathways in prokaryotes: 1, 2
- Plant polysaccharide degradation: 1, 1
- Steroid metabolism: 1, 1
- Transport, extracellular: 1, 0
- C5-branched dibasic acid metabolism: 1, 2
- Geraniol degradation: 1, 2
- Sphingolipid metabolism: 1, 1
- Naphthalene degradation: 1, 1
- Cyanoamino acid metabolism: 1, 2
- Oxidative phosphorylation: 1, 2
- Isoquinoline alkaloid biosynthesis: 1, 1
- CoA catabolism: 1, 1
- Bile acid synthesis: 1, 4
- Reactions with no subsystem: 1, 0